Reactions with no subsystem in an organism or community that the file does not name (part 2 of 12)
Subsystem of The Consensus Genome-Scale Metabolic Model of Yeast (ModelSEED/ModelSEEDDatabase), a genome-scale metabolic model of an organism or community that the file does not name. It holds 1897 reactions and 416 genes.

- S-methyl-5-thio-alpha-D-ribose 1-phosphate <-> S-methyl-5-thio-D-ribulose 1-phosphate in the cytoplasm. 5-methylthioribose-1-phosphate isomerase, encoded by COBRAProtein915 [MRI1]. PMID 14506228.
- S-methyl-5-thio-D-ribulose 1-phosphate -> 5-(methylsulfanyl)-2,3-dioxopentyl phosphate + H2O in the cytoplasm. 5-methylthio-5-deoxy-D-ribulose 1-phosphate dehydratase, encoded by COBRAProtein914 [MDE1]. PMID 14506228.
- 5-diphospho-1D-myo-inositol pentakisphosphate + 2 H+ + phosphate <-> 4,5-bis(diphospho)-1D-myo-inositol tetrakisphosphate + H2O in the cytoplasm. 5PP-IP5 pyrophosphorylation to 4,5-PP2-IP4 (EC 2.7.4.21, 2.7.4.24), encoded by COBRAProtein643 [VIP1]. PMID 17412958.
- 5-diphospho-1D-myo-inositol pentakisphosphate + 2 H+ + phosphate <-> 5,6-bis(diphospho)-1D-myo-inositol tetrakisphosphate + H2O in the cytoplasm. 5PP-IP5 pyrophosphorylation to 5,6-PP2-IP4 (EC 2.7.4.21, 2.7.4.24), encoded by COBRAProtein643 [VIP1]. PMID 17412958.
- 5,6-bis(diphospho)-1D-myo-inositol tetrakisphosphate + 3 H2O -> 6 H+ + myo-inositol 1,3,4,5,6-pentakisphosphate + 3 phosphate in the cytoplasm. diphosphoinositol-1,3,4,6-tetrakisphosphate diphosphohydrolase (EC 3.6.1.52, 3.6.1.60), encoded by COBRAProtein808 [DDP1]. PMID 10419486.
- myo-inositol 1,3,4,5,6-pentakisphosphate [cytoplasm] <-> myo-inositol 1,3,4,5,6-pentakisphosphate [nucleus]. 1D-myo-inositol 1,3,4,5,6-pentakisphosphate diffusion, no gene assigned.
- CoA + H2O -> adenosine 3',5'-bismonophosphate + 2 H+ + pantetheine 4'-phosphate in the mitochondrion. acyl carrier protein synthase (EC 2.7.8.7), encoded by COBRAProtein862 [PPT2].
- adenosine 3',5'-bismonophosphate [cytoplasm] <-> adenosine 3',5'-bismonophosphate [mitochondrion]. adenosine 3',5'-bisphosphate transport, encoded by COBRAProtein1144 [YPR011C].
- pantetheine 4'-phosphate [cytoplasm] <-> pantetheine 4'-phosphate [mitochondrion]. panthetheine 4'-phosphate transport, no gene assigned.
- ATP + H+ + pantetheine 4'-phosphate -> 3'-dephospho-CoA + diphosphate in the mitochondrion. panthetheine-phosphate adenylyltransferase, no gene assigned.
- geranylgeranyl diphosphate + isopentenyl diphosphate -> diphosphate + pentaprenyl diphosphate in the cytoplasm. geranylgeranyltranstransferase, no gene assigned. PMID 15792955.
- pentaprenyl diphosphate [cytoplasm] <-> pentaprenyl diphosphate [mitochondrion]. pentaprenyl diphosphate transport, no gene assigned. PMID 11583838.
- 2 glutathione + hydrogen peroxide <-> glutathione disulfide + 2 H2O in the mitochondrion. glutathione peroxidase, mitochondria, encoded by COBRAProtein848 [GRX5]. PMID 12138088.
- CoA + L-2-amino-3-oxobutanoate -> acetyl-CoA + L-glycine in the cytoplasm. glycine C-acetyltransferase, no gene assigned. PMID 3086094.
- heme o + NADH + oxygen -> H2O + heme a + NAD in the mitochondrion. heme O monooxygenase (EC 1.18.1.6), encoded by COBRAProtein947 [COX15] or (COBRAProtein212 [ARH1] and COBRAProtein873 [YAH1]). PMID 11788607.
- heme a [mitochondrion] <-> heme a [cytoplasm]. heme a transport, no gene assigned.
- hydrogen peroxide + TRX1 -> 2 H2O + TRX1 disulphide in the mitochondrion. hydrogen peroxide reductase (thioredoxin) (EC 1.11.1.15), encoded by COBRAProtein27 [PRX1] and COBRAProtein121 [TRX3]. PMID 10821871.
- H2O + L-asparagine -> ammonium + L-aspartate in the extracellular. L-asparaginase (EC 3.5.1.1), encoded by COBRAProtein606 [ASP3-1] or COBRAProtein607 [ASP3-2] or COBRAProtein608 [ASP3-3] or COBRAProtein609 [ASP3-4]. PMID 3042786.
- (S)-lactaldehyde + H2O + NAD -> (S)-lactate + 2 H+ + NADH in the cytoplasm. lactaldehyde dehydrogenase, encoded by COBRAProtein784 [GRE2]. PMID 3908097.
- (S)-lactate [cytoplasm] <-> (S)-lactate [mitochondrion]. L-lactate transport, encoded by COBRAProtein556 [JEN1]. PMID 17761666.
- H2O + leukotriene A4 <-> (5S,6S)-di-HETE in the cytoplasm. leukotriene A4 hydrolase (EC 3.3.2.6), encoded by COBRAProtein720 [LAP2]. PMID 11601994.
- H2O + leukotriene A4 <-> (5S,6S)-di-HETE in the nucleus. leukotriene A4 hydrolase (EC 3.3.2.6), encoded by COBRAProtein720 [LAP2]. PMID 11601994.
- H2O + leukotriene A4 <-> Delta(6)-trans,Delta(8)-cis-leukotriene B4 in the cytoplasm. leukotriene A4 hydrolase (EC 3.3.2.6), encoded by COBRAProtein720 [LAP2]. PMID 11601994.
- H2O + leukotriene A4 <-> Delta(6)-trans,Delta(8)-cis-leukotriene B4 in the nucleus. leukotriene A4 hydrolase (EC 3.3.2.6), encoded by COBRAProtein720 [LAP2]. PMID 11601994.
- H2O + leukotriene A4 <-> leukotriene B4 in the cytoplasm. leukotriene A4 hydrolase (EC 3.3.2.6), encoded by COBRAProtein720 [LAP2]. PMID 11601994.
- H2O + leukotriene A4 <-> leukotriene B4 in the nucleus. leukotriene A4 hydrolase (EC 3.3.2.6), encoded by COBRAProtein720 [LAP2]. PMID 11601994.
- H+ [cytoplasm] + NADH [cytoplasm] + ubiquinone-6 [mitochondrion] -> NAD [cytoplasm] + ubiquinol-6 [mitochondrion]. NADH dehydrogenase, cytosolic/mitochondrial (EC 1.6.5.9), encoded by COBRAProtein135 [NDE2] or COBRAProtein685 [NDE1]. PMID 9733747.
- H+ + NADH + ubiquinone-6 -> NAD + ubiquinol-6 in the mitochondrion. NADH:ubiquinone oxidoreductase (EC 1.6.5.9), encoded by COBRAProtein664 [NDI1].
- H2O + UDP -> H+ + phosphate + UMP in the Golgi. nucleoside diphosphatase (EC 3.6.1.42), encoded by COBRAProtein245 [GDA1].
- UMP [cytoplasm] <-> UMP [Golgi]. UMP transport, no gene assigned. added after Gapfilling (PR #185); MNXR105127
- GDP + H2O -> GMP + H+ + phosphate in the Golgi. nucleoside-diphosphatase (GDP), Golgi (EC 3.6.1.42), encoded by COBRAProtein245 [GDA1].
- GDP-alpha-D-mannose [cytoplasm] + GMP [Golgi] -> GDP-alpha-D-mannose [Golgi] + GMP [cytoplasm]. GDP-mannose antiport, encoded by COBRAProtein329 [VRG4]. PMID 9395539.
- GDP-alpha-D-mannose + inositol-P-ceramide A (C24) -> GDP + mannosylinositol phosphorylceramide A (C24) in the Golgi. MIPC synthase (EC 2.-.-.-, 2.4.-.-), encoded by (COBRAProtein46 [CSG2] and COBRAProtein70 [CSH1]) or (COBRAProtein46 [CSG2] and COBRAProtein847 [SUR1]). PMID 12954640, 18296751.
- mannosylinositol phosphorylceramide A (C24) [Golgi] + 1-phosphatidyl-1D-myo-inositol (1-16:0, 2-16:1) [Golgi membrane] -> inositol phosphomannosylinositol phosphoceramide A (C24) [Golgi] + diglyceride (1-16:0, 2-16:1) [Golgi membrane]. inositolphosphotransferase (PI (1-16:0, 2-16:1) MIPC-A (C24)) (EC 2.-.-.-), encoded by COBRAProtein170 [IPT1]. PMID 18296751, 9368028.
- inositol phosphomannosylinositol phosphoceramide A (C24) [Golgi] -> 1.29853 inositol phosphomannosylinositol phosphoceramide backbone [Golgi] + 0.284483 C18:0 chain [cytoplasm] + 0.368644 C24:0 chain [cytoplasm]. inositol phosphomannosylinositol phosphoceramide A (C24) [Golgi] SLIME rxn, no gene assigned. pseudo-reaction part of the SLIMEr formalism (PR #112); units in mg/gDWh
- inositol phosphomannosylinositol phosphoceramide backbone [Golgi] -> inositol phosphomannosylinositol phosphoceramide backbone [cytoplasm]. inositol phosphomannosylinositol phosphoceramide transport, no gene assigned. pseudo-reaction part of the SLIMEr formalism (PR #112); units in mg/gDWh
- 0.00808584 C16:0 chain + 0.0237302 C16:1 chain + 0.00226632 C18:0 chain + 0.00870664 C18:1 chain -> lipid chain in the cytoplasm. lipid chain pseudoreaction, no gene assigned. pseudo-reaction part of the SLIMEr formalism (PR #112); units in mg/gDWh
- lipid backbone + lipid chain -> lipid in the cytoplasm. lipid pseudoreaction - merge, no gene assigned. PMID 18687109. pseudo-reaction part of the SLIMEr formalism (PR #112); units in mg/gDWh
- inositol phosphomannosylinositol phosphoceramide A (C24) [Golgi] <-> inositol phosphomannosylinositol phosphoceramide A (C24) [endoplasmic reticulum]. M(IP)2C transport, no gene assigned.
- diglyceride (1-16:0, 2-16:1) [endoplasmic reticulum membrane] <-> diglyceride (1-16:0, 2-16:1) [Golgi membrane]. diglyceride (1-16:0, 2-16:1) transport, ER membrane-Golgi membrane, no gene assigned.
- mannosylinositol phosphorylceramide A (C24) [Golgi] + 1-phosphatidyl-1D-myo-inositol (1-16:1, 2-16:1) [Golgi membrane] -> inositol phosphomannosylinositol phosphoceramide A (C24) [Golgi] + diglyceride (1-16:1, 2-16:1) [Golgi membrane]. inositolphosphotransferase (PI (1-16:1, 2-16:1) MIPC-A (C24)) (EC 2.-.-.-), encoded by COBRAProtein170 [IPT1]. PMID 18296751, 9368028.
- diglyceride (1-16:1, 2-16:1) [endoplasmic reticulum membrane] <-> diglyceride (1-16:1, 2-16:1) [Golgi membrane]. diglyceride (1-16:1, 2-16:1) transport, ER membrane-Golgi membrane, no gene assigned.
- mannosylinositol phosphorylceramide A (C24) [Golgi] + 1-phosphatidyl-1D-myo-inositol (1-18:0, 2-16:1) [Golgi membrane] -> inositol phosphomannosylinositol phosphoceramide A (C24) [Golgi] + diglyceride (1-18:0, 2-16:1) [Golgi membrane]. inositolphosphotransferase (PI (1-18:0, 2-16:1) MIPC-A (C24)) (EC 2.-.-.-), encoded by COBRAProtein170 [IPT1]. PMID 18296751, 9368028.
- diglyceride (1-18:0, 2-16:1) [endoplasmic reticulum membrane] <-> diglyceride (1-18:0, 2-16:1) [Golgi membrane]. diglyceride (1-18:0, 2-16:1) transport, ER membrane-Golgi membrane, no gene assigned.
- mannosylinositol phosphorylceramide A (C24) [Golgi] + 1-phosphatidyl-1D-myo-inositol (1-18:1, 2-16:1) [Golgi membrane] -> inositol phosphomannosylinositol phosphoceramide A (C24) [Golgi] + diglyceride (1-18:1, 2-16:1) [Golgi membrane]. inositolphosphotransferase (PI (1-18:1, 2-16:1) MIPC-A (C24)) (EC 2.-.-.-), encoded by COBRAProtein170 [IPT1]. PMID 18296751, 9368028.
- diglyceride (1-18:1, 2-16:1) [endoplasmic reticulum membrane] <-> diglyceride (1-18:1, 2-16:1) [Golgi membrane]. diglyceride (1-18:1, 2-16:1) transport, ER membrane-Golgi membrane, no gene assigned.
- mannosylinositol phosphorylceramide A (C24) [Golgi] + 1-phosphatidyl-1D-myo-inositol (1-16:0, 2-18:1) [Golgi membrane] -> inositol phosphomannosylinositol phosphoceramide A (C24) [Golgi] + diglyceride (1-16:0, 2-18:1) [Golgi membrane]. inositolphosphotransferase (PI (1-16:0, 2-18:1) MIPC-A (C24)) (EC 2.-.-.-), encoded by COBRAProtein170 [IPT1]. PMID 18296751, 9368028.
- diglyceride (1-16:0, 2-18:1) [endoplasmic reticulum membrane] <-> diglyceride (1-16:0, 2-18:1) [Golgi membrane]. diglyceride (1-16:0, 2-18:1) transport, ER membrane-Golgi membrane, no gene assigned.
- mannosylinositol phosphorylceramide A (C24) [Golgi] + 1-phosphatidyl-1D-myo-inositol (1-16:1, 2-18:1) [Golgi membrane] -> inositol phosphomannosylinositol phosphoceramide A (C24) [Golgi] + diglyceride (1-16:1, 2-18:1) [Golgi membrane]. inositolphosphotransferase (PI (1-16:1, 2-18:1) MIPC-A (C24)) (EC 2.-.-.-), encoded by COBRAProtein170 [IPT1]. PMID 18296751, 9368028.
- diglyceride (1-16:1, 2-18:1) [endoplasmic reticulum membrane] <-> diglyceride (1-16:1, 2-18:1) [Golgi membrane]. diglyceride (1-16:1, 2-18:1) transport, ER membrane-Golgi membrane, no gene assigned.
- mannosylinositol phosphorylceramide A (C24) [Golgi] + 1-phosphatidyl-1D-myo-inositol (1-18:0, 2-18:1) [Golgi membrane] -> inositol phosphomannosylinositol phosphoceramide A (C24) [Golgi] + diglyceride (1-18:0, 2-18:1) [Golgi membrane]. inositolphosphotransferase (PI (1-18:0, 2-18:1) MIPC-A (C24)) (EC 2.-.-.-), encoded by COBRAProtein170 [IPT1]. PMID 18296751, 9368028.
- diglyceride (1-18:0, 2-18:1) [endoplasmic reticulum membrane] <-> diglyceride (1-18:0, 2-18:1) [Golgi membrane]. diglyceride (1-18:0, 2-18:1) transport, ER membrane-Golgi membrane, no gene assigned.
- mannosylinositol phosphorylceramide A (C24) [Golgi] + 1-phosphatidyl-1D-myo-inositol (1-18:1, 2-18:1) [Golgi membrane] -> inositol phosphomannosylinositol phosphoceramide A (C24) [Golgi] + diglyceride (1-18:1, 2-18:1) [Golgi membrane]. inositolphosphotransferase (PI (1-18:1, 2-18:1) MIPC-A (C24)) (EC 2.-.-.-), encoded by COBRAProtein170 [IPT1]. PMID 18296751, 9368028.
- diglyceride (1-18:1, 2-18:1) [endoplasmic reticulum membrane] <-> diglyceride (1-18:1, 2-18:1) [Golgi membrane]. diglyceride (1-18:1, 2-18:1) transport, ER membrane-Golgi membrane, no gene assigned.
- mannosylinositol phosphorylceramide A (C24) [Golgi] -> 1.05641 mannosylinositol phosphorylceramide backbone [Golgi] + 0.284483 C18:0 chain [cytoplasm] + 0.368644 C24:0 chain [cytoplasm]. mannosylinositol phosphorylceramide A (C24) [Golgi] SLIME rxn, no gene assigned. pseudo-reaction part of the SLIMEr formalism (PR #112); units in mg/gDWh
- mannosylinositol phosphorylceramide backbone [Golgi] -> mannosylinositol phosphorylceramide backbone [cytoplasm]. mannosylinositol phosphorylceramide transport, no gene assigned. pseudo-reaction part of the SLIMEr formalism (PR #112); units in mg/gDWh
- mannosylinositol phosphorylceramide A (C24) [Golgi] <-> mannosylinositol phosphorylceramide A (C24) [endoplasmic reticulum]. MIPC transport, no gene assigned.
- GDP-alpha-D-mannose + inositol-P-ceramide A (C26) -> GDP + mannosylinositol phosphorylceramide A (C26) in the Golgi. MIPC synthase (EC 2.-.-.-, 2.4.-.-), encoded by (COBRAProtein46 [CSG2] and COBRAProtein70 [CSH1]) or (COBRAProtein46 [CSG2] and COBRAProtein847 [SUR1]). PMID 12954640, 18296751.
- mannosylinositol phosphorylceramide A (C26) [Golgi] + 1-phosphatidyl-1D-myo-inositol (1-16:0, 2-16:1) [Golgi membrane] -> inositol phosphomannosylinositol phosphoceramide A (C26) [Golgi] + diglyceride (1-16:0, 2-16:1) [Golgi membrane]. inositolphosphotransferase (PI (1-16:0, 2-16:1) MIPC-A (C26)) (EC 2.-.-.-), encoded by COBRAProtein170 [IPT1]. PMID 18296751, 9368028.
- inositol phosphomannosylinositol phosphoceramide A (C26) [Golgi] -> 1.32658 inositol phosphomannosylinositol phosphoceramide backbone [Golgi] + 0.284483 C18:0 chain [cytoplasm] + 0.396698 C26:0 chain [cytoplasm]. inositol phosphomannosylinositol phosphoceramide A (C26) [Golgi] SLIME rxn, no gene assigned. pseudo-reaction part of the SLIMEr formalism (PR #112); units in mg/gDWh
- inositol phosphomannosylinositol phosphoceramide A (C26) [Golgi] <-> inositol phosphomannosylinositol phosphoceramide A (C26) [endoplasmic reticulum]. M(IP)2C transport, no gene assigned.
- mannosylinositol phosphorylceramide A (C26) [Golgi] + 1-phosphatidyl-1D-myo-inositol (1-16:1, 2-16:1) [Golgi membrane] -> inositol phosphomannosylinositol phosphoceramide A (C26) [Golgi] + diglyceride (1-16:1, 2-16:1) [Golgi membrane]. inositolphosphotransferase (PI (1-16:1, 2-16:1) MIPC-A (C26)) (EC 2.-.-.-), encoded by COBRAProtein170 [IPT1]. PMID 18296751, 9368028.
- mannosylinositol phosphorylceramide A (C26) [Golgi] + 1-phosphatidyl-1D-myo-inositol (1-18:0, 2-16:1) [Golgi membrane] -> inositol phosphomannosylinositol phosphoceramide A (C26) [Golgi] + diglyceride (1-18:0, 2-16:1) [Golgi membrane]. inositolphosphotransferase (PI (1-18:0, 2-16:1) MIPC-A (C26)) (EC 2.-.-.-), encoded by COBRAProtein170 [IPT1]. PMID 18296751, 9368028.
- mannosylinositol phosphorylceramide A (C26) [Golgi] + 1-phosphatidyl-1D-myo-inositol (1-18:1, 2-16:1) [Golgi membrane] -> inositol phosphomannosylinositol phosphoceramide A (C26) [Golgi] + diglyceride (1-18:1, 2-16:1) [Golgi membrane]. inositolphosphotransferase (PI (1-18:1, 2-16:1) MIPC-A (C26)) (EC 2.-.-.-), encoded by COBRAProtein170 [IPT1]. PMID 18296751, 9368028.
- mannosylinositol phosphorylceramide A (C26) [Golgi] + 1-phosphatidyl-1D-myo-inositol (1-16:0, 2-18:1) [Golgi membrane] -> inositol phosphomannosylinositol phosphoceramide A (C26) [Golgi] + diglyceride (1-16:0, 2-18:1) [Golgi membrane]. inositolphosphotransferase (PI (1-16:0, 2-18:1) MIPC-A (C26)) (EC 2.-.-.-), encoded by COBRAProtein170 [IPT1]. PMID 18296751, 9368028.
- mannosylinositol phosphorylceramide A (C26) [Golgi] + 1-phosphatidyl-1D-myo-inositol (1-16:1, 2-18:1) [Golgi membrane] -> inositol phosphomannosylinositol phosphoceramide A (C26) [Golgi] + diglyceride (1-16:1, 2-18:1) [Golgi membrane]. inositolphosphotransferase (PI (1-16:1, 2-18:1) MIPC-A (C26)) (EC 2.-.-.-), encoded by COBRAProtein170 [IPT1]. PMID 18296751, 9368028.
- mannosylinositol phosphorylceramide A (C26) [Golgi] + 1-phosphatidyl-1D-myo-inositol (1-18:0, 2-18:1) [Golgi membrane] -> inositol phosphomannosylinositol phosphoceramide A (C26) [Golgi] + diglyceride (1-18:0, 2-18:1) [Golgi membrane]. inositolphosphotransferase (PI (1-18:0, 2-18:1) MIPC-A (C26)) (EC 2.-.-.-), encoded by COBRAProtein170 [IPT1]. PMID 18296751, 9368028.
- mannosylinositol phosphorylceramide A (C26) [Golgi] + 1-phosphatidyl-1D-myo-inositol (1-18:1, 2-18:1) [Golgi membrane] -> inositol phosphomannosylinositol phosphoceramide A (C26) [Golgi] + diglyceride (1-18:1, 2-18:1) [Golgi membrane]. inositolphosphotransferase (PI (1-18:1, 2-18:1) MIPC-A (C26)) (EC 2.-.-.-), encoded by COBRAProtein170 [IPT1]. PMID 18296751, 9368028.
- mannosylinositol phosphorylceramide A (C26) [Golgi] -> 1.08446 mannosylinositol phosphorylceramide backbone [Golgi] + 0.284483 C18:0 chain [cytoplasm] + 0.396698 C26:0 chain [cytoplasm]. mannosylinositol phosphorylceramide A (C26) [Golgi] SLIME rxn, no gene assigned. pseudo-reaction part of the SLIMEr formalism (PR #112); units in mg/gDWh
- mannosylinositol phosphorylceramide A (C26) [Golgi] <-> mannosylinositol phosphorylceramide A (C26) [endoplasmic reticulum]. MIPC transport, no gene assigned.
- GDP-alpha-D-mannose + inositol-P-ceramide B' (C24) -> GDP + mannosylinositol phosphorylceramide B' (C24) in the Golgi. MIPC synthase (EC 2.-.-.-, 2.4.-.-), encoded by (COBRAProtein46 [CSG2] and COBRAProtein70 [CSH1]) or (COBRAProtein46 [CSG2] and COBRAProtein847 [SUR1]). PMID 12954640, 18296751.
- mannosylinositol phosphorylceramide B' (C24) [Golgi] + 1-phosphatidyl-1D-myo-inositol (1-16:0, 2-16:1) [Golgi membrane] -> inositol phosphomannosylinositol phosphoceramide B' (C24) [Golgi] + diglyceride (1-16:0, 2-16:1) [Golgi membrane]. inositolphosphotransferase (PI (1-16:0, 2-16:1) MIPC-B' (C24)) (EC 2.-.-.-), encoded by COBRAProtein170 [IPT1]. PMID 18296751, 9368028.
- inositol phosphomannosylinositol phosphoceramide B' (C24) [Golgi] -> 1.31453 inositol phosphomannosylinositol phosphoceramide backbone [Golgi] + 0.284483 C18:0 chain [cytoplasm] + 0.368644 C24:0 chain [cytoplasm]. inositol phosphomannosylinositol phosphoceramide B' (C24) [Golgi] SLIME rxn, no gene assigned. pseudo-reaction part of the SLIMEr formalism (PR #112); units in mg/gDWh
- inositol phosphomannosylinositol phosphoceramide B' (C24) [Golgi] <-> inositol phosphomannosylinositol phosphoceramide B' (C24) [endoplasmic reticulum]. M(IP)2C transport, no gene assigned.
- mannosylinositol phosphorylceramide B' (C24) [Golgi] + 1-phosphatidyl-1D-myo-inositol (1-16:1, 2-16:1) [Golgi membrane] -> inositol phosphomannosylinositol phosphoceramide B' (C24) [Golgi] + diglyceride (1-16:1, 2-16:1) [Golgi membrane]. inositolphosphotransferase (PI (1-16:1, 2-16:1) MIPC-B' (C24)) (EC 2.-.-.-), encoded by COBRAProtein170 [IPT1]. PMID 18296751, 9368028.
- mannosylinositol phosphorylceramide B' (C24) [Golgi] + 1-phosphatidyl-1D-myo-inositol (1-18:0, 2-16:1) [Golgi membrane] -> inositol phosphomannosylinositol phosphoceramide B' (C24) [Golgi] + diglyceride (1-18:0, 2-16:1) [Golgi membrane]. inositolphosphotransferase (PI (1-18:0, 2-16:1) MIPC-B' (C24)) (EC 2.-.-.-), encoded by COBRAProtein170 [IPT1]. PMID 18296751, 9368028.
- mannosylinositol phosphorylceramide B' (C24) [Golgi] + 1-phosphatidyl-1D-myo-inositol (1-18:1, 2-16:1) [Golgi membrane] -> inositol phosphomannosylinositol phosphoceramide B' (C24) [Golgi] + diglyceride (1-18:1, 2-16:1) [Golgi membrane]. inositolphosphotransferase (PI (1-18:1, 2-16:1) MIPC-B' (C24)) (EC 2.-.-.-), encoded by COBRAProtein170 [IPT1]. PMID 18296751, 9368028.
- mannosylinositol phosphorylceramide B' (C24) [Golgi] + 1-phosphatidyl-1D-myo-inositol (1-16:0, 2-18:1) [Golgi membrane] -> inositol phosphomannosylinositol phosphoceramide B' (C24) [Golgi] + diglyceride (1-16:0, 2-18:1) [Golgi membrane]. inositolphosphotransferase (PI (1-16:0, 2-18:1) MIPC-B' (C24)) (EC 2.-.-.-), encoded by COBRAProtein170 [IPT1]. PMID 18296751, 9368028.
- mannosylinositol phosphorylceramide B' (C24) [Golgi] + 1-phosphatidyl-1D-myo-inositol (1-16:1, 2-18:1) [Golgi membrane] -> inositol phosphomannosylinositol phosphoceramide B' (C24) [Golgi] + diglyceride (1-16:1, 2-18:1) [Golgi membrane]. inositolphosphotransferase (PI (1-16:1, 2-18:1) MIPC-B' (C24)) (EC 2.-.-.-), encoded by COBRAProtein170 [IPT1]. PMID 18296751, 9368028.
- mannosylinositol phosphorylceramide B' (C24) [Golgi] + 1-phosphatidyl-1D-myo-inositol (1-18:0, 2-18:1) [Golgi membrane] -> inositol phosphomannosylinositol phosphoceramide B' (C24) [Golgi] + diglyceride (1-18:0, 2-18:1) [Golgi membrane]. inositolphosphotransferase (PI (1-18:0, 2-18:1) MIPC-B' (C24)) (EC 2.-.-.-), encoded by COBRAProtein170 [IPT1]. PMID 18296751, 9368028.
- mannosylinositol phosphorylceramide B' (C24) [Golgi] + 1-phosphatidyl-1D-myo-inositol (1-18:1, 2-18:1) [Golgi membrane] -> inositol phosphomannosylinositol phosphoceramide B' (C24) [Golgi] + diglyceride (1-18:1, 2-18:1) [Golgi membrane]. inositolphosphotransferase (PI (1-18:1, 2-18:1) MIPC-B' (C24)) (EC 2.-.-.-), encoded by COBRAProtein170 [IPT1]. PMID 18296751, 9368028.
- mannosylinositol phosphorylceramide B' (C24) [Golgi] -> 1.07241 mannosylinositol phosphorylceramide backbone [Golgi] + 0.284483 C18:0 chain [cytoplasm] + 0.368644 C24:0 chain [cytoplasm]. mannosylinositol phosphorylceramide B' (C24) [Golgi] SLIME rxn, no gene assigned. pseudo-reaction part of the SLIMEr formalism (PR #112); units in mg/gDWh
- mannosylinositol phosphorylceramide B' (C24) [Golgi] <-> mannosylinositol phosphorylceramide B' (C24) [endoplasmic reticulum]. MIPC transport, no gene assigned.
- GDP-alpha-D-mannose + inositol-P-ceramide B' (C26) -> GDP + mannosylinositol phosphorylceramide B' (C26) in the Golgi. MIPC synthase (EC 2.-.-.-, 2.4.-.-), encoded by (COBRAProtein46 [CSG2] and COBRAProtein70 [CSH1]) or (COBRAProtein46 [CSG2] and COBRAProtein847 [SUR1]). PMID 12954640, 18296751.
- mannosylinositol phosphorylceramide B' (C26) [Golgi] + 1-phosphatidyl-1D-myo-inositol (1-16:0, 2-16:1) [Golgi membrane] -> inositol phosphomannosylinositol phosphoceramide B' (C26) [Golgi] + diglyceride (1-16:0, 2-16:1) [Golgi membrane]. inositolphosphotransferase (PI (1-16:0, 2-16:1) MIPC-B' (C26)) (EC 2.-.-.-), encoded by COBRAProtein170 [IPT1]. PMID 18296751, 9368028.
- inositol phosphomannosylinositol phosphoceramide B' (C26) [Golgi] -> 1.34258 inositol phosphomannosylinositol phosphoceramide backbone [Golgi] + 0.284483 C18:0 chain [cytoplasm] + 0.396698 C26:0 chain [cytoplasm]. inositol phosphomannosylinositol phosphoceramide B' (C26) [Golgi] SLIME rxn, no gene assigned. pseudo-reaction part of the SLIMEr formalism (PR #112); units in mg/gDWh
- inositol phosphomannosylinositol phosphoceramide B' (C26) [Golgi] <-> inositol phosphomannosylinositol phosphoceramide B' (C26) [endoplasmic reticulum]. M(IP)2C transport, no gene assigned.
- mannosylinositol phosphorylceramide B' (C26) [Golgi] + 1-phosphatidyl-1D-myo-inositol (1-16:1, 2-16:1) [Golgi membrane] -> inositol phosphomannosylinositol phosphoceramide B' (C26) [Golgi] + diglyceride (1-16:1, 2-16:1) [Golgi membrane]. inositolphosphotransferase (PI (1-16:1, 2-16:1) MIPC-B' (C26)) (EC 2.-.-.-), encoded by COBRAProtein170 [IPT1]. PMID 18296751, 9368028.
- mannosylinositol phosphorylceramide B' (C26) [Golgi] + 1-phosphatidyl-1D-myo-inositol (1-18:0, 2-16:1) [Golgi membrane] -> inositol phosphomannosylinositol phosphoceramide B' (C26) [Golgi] + diglyceride (1-18:0, 2-16:1) [Golgi membrane]. inositolphosphotransferase (PI (1-18:0, 2-16:1) MIPC-B' (C26)) (EC 2.-.-.-), encoded by COBRAProtein170 [IPT1]. PMID 18296751, 9368028.
- mannosylinositol phosphorylceramide B' (C26) [Golgi] + 1-phosphatidyl-1D-myo-inositol (1-18:1, 2-16:1) [Golgi membrane] -> inositol phosphomannosylinositol phosphoceramide B' (C26) [Golgi] + diglyceride (1-18:1, 2-16:1) [Golgi membrane]. inositolphosphotransferase (PI (1-18:1, 2-16:1) MIPC-B' (C26)) (EC 2.-.-.-), encoded by COBRAProtein170 [IPT1]. PMID 18296751, 9368028.
- mannosylinositol phosphorylceramide B' (C26) [Golgi] + 1-phosphatidyl-1D-myo-inositol (1-16:0, 2-18:1) [Golgi membrane] -> inositol phosphomannosylinositol phosphoceramide B' (C26) [Golgi] + diglyceride (1-16:0, 2-18:1) [Golgi membrane]. inositolphosphotransferase (PI (1-16:0, 2-18:1) MIPC-B' (C26)) (EC 2.-.-.-), encoded by COBRAProtein170 [IPT1]. PMID 18296751, 9368028.
- mannosylinositol phosphorylceramide B' (C26) [Golgi] + 1-phosphatidyl-1D-myo-inositol (1-16:1, 2-18:1) [Golgi membrane] -> inositol phosphomannosylinositol phosphoceramide B' (C26) [Golgi] + diglyceride (1-16:1, 2-18:1) [Golgi membrane]. inositolphosphotransferase (PI (1-16:1, 2-18:1) MIPC-B' (C26)) (EC 2.-.-.-), encoded by COBRAProtein170 [IPT1]. PMID 18296751, 9368028.
- mannosylinositol phosphorylceramide B' (C26) [Golgi] + 1-phosphatidyl-1D-myo-inositol (1-18:0, 2-18:1) [Golgi membrane] -> inositol phosphomannosylinositol phosphoceramide B' (C26) [Golgi] + diglyceride (1-18:0, 2-18:1) [Golgi membrane]. inositolphosphotransferase (PI (1-18:0, 2-18:1) MIPC-B' (C26)) (EC 2.-.-.-), encoded by COBRAProtein170 [IPT1]. PMID 18296751, 9368028.
- mannosylinositol phosphorylceramide B' (C26) [Golgi] + 1-phosphatidyl-1D-myo-inositol (1-18:1, 2-18:1) [Golgi membrane] -> inositol phosphomannosylinositol phosphoceramide B' (C26) [Golgi] + diglyceride (1-18:1, 2-18:1) [Golgi membrane]. inositolphosphotransferase (PI (1-18:1, 2-18:1) MIPC-B' (C26)) (EC 2.-.-.-), encoded by COBRAProtein170 [IPT1]. PMID 18296751, 9368028.
- mannosylinositol phosphorylceramide B' (C26) [Golgi] -> 1.10046 mannosylinositol phosphorylceramide backbone [Golgi] + 0.284483 C18:0 chain [cytoplasm] + 0.396698 C26:0 chain [cytoplasm]. mannosylinositol phosphorylceramide B' (C26) [Golgi] SLIME rxn, no gene assigned. pseudo-reaction part of the SLIMEr formalism (PR #112); units in mg/gDWh
- mannosylinositol phosphorylceramide B' (C26) [Golgi] <-> mannosylinositol phosphorylceramide B' (C26) [endoplasmic reticulum]. MIPC transport, no gene assigned.
- GDP-alpha-D-mannose + inositol-P-ceramide B (C24) -> GDP + mannosylinositol phosphorylceramide B (C24) in the Golgi. MIPC synthase (EC 2.-.-.-, 2.4.-.-), encoded by (COBRAProtein46 [CSG2] and COBRAProtein70 [CSH1]) or (COBRAProtein46 [CSG2] and COBRAProtein847 [SUR1]). PMID 12954640, 18296751.
- mannosylinositol phosphorylceramide B (C24) [Golgi] + 1-phosphatidyl-1D-myo-inositol (1-16:0, 2-16:1) [Golgi membrane] -> inositol phosphomannosylinositol phosphoceramide B (C24) [Golgi] + diglyceride (1-16:0, 2-16:1) [Golgi membrane]. inositolphosphotransferase (PI (1-16:0, 2-16:1) MIPC-B (C24)) (EC 2.-.-.-), encoded by COBRAProtein170 [IPT1]. PMID 18296751, 9368028.
- inositol phosphomannosylinositol phosphoceramide B (C24) [Golgi] -> 1.31453 inositol phosphomannosylinositol phosphoceramide backbone [Golgi] + 0.284483 C18:0 chain [cytoplasm] + 0.368644 C24:0 chain [cytoplasm]. inositol phosphomannosylinositol phosphoceramide B (C24) [Golgi] SLIME rxn, no gene assigned. pseudo-reaction part of the SLIMEr formalism (PR #112); units in mg/gDWh
- inositol phosphomannosylinositol phosphoceramide B (C24) [Golgi] <-> inositol phosphomannosylinositol phosphoceramide B (C24) [endoplasmic reticulum]. M(IP)2C transport, no gene assigned.
- mannosylinositol phosphorylceramide B (C24) [Golgi] + 1-phosphatidyl-1D-myo-inositol (1-16:1, 2-16:1) [Golgi membrane] -> inositol phosphomannosylinositol phosphoceramide B (C24) [Golgi] + diglyceride (1-16:1, 2-16:1) [Golgi membrane]. inositolphosphotransferase (PI (1-16:1, 2-16:1) MIPC-B (C24)) (EC 2.-.-.-), encoded by COBRAProtein170 [IPT1]. PMID 18296751, 9368028.
- mannosylinositol phosphorylceramide B (C24) [Golgi] + 1-phosphatidyl-1D-myo-inositol (1-18:0, 2-16:1) [Golgi membrane] -> inositol phosphomannosylinositol phosphoceramide B (C24) [Golgi] + diglyceride (1-18:0, 2-16:1) [Golgi membrane]. inositolphosphotransferase (PI (1-18:0, 2-16:1) MIPC-B (C24)) (EC 2.-.-.-), encoded by COBRAProtein170 [IPT1]. PMID 18296751, 9368028.
- mannosylinositol phosphorylceramide B (C24) [Golgi] + 1-phosphatidyl-1D-myo-inositol (1-18:1, 2-16:1) [Golgi membrane] -> inositol phosphomannosylinositol phosphoceramide B (C24) [Golgi] + diglyceride (1-18:1, 2-16:1) [Golgi membrane]. inositolphosphotransferase (PI (1-18:1, 2-16:1) MIPC-B (C24)) (EC 2.-.-.-), encoded by COBRAProtein170 [IPT1]. PMID 18296751, 9368028.
- mannosylinositol phosphorylceramide B (C24) [Golgi] + 1-phosphatidyl-1D-myo-inositol (1-16:0, 2-18:1) [Golgi membrane] -> inositol phosphomannosylinositol phosphoceramide B (C24) [Golgi] + diglyceride (1-16:0, 2-18:1) [Golgi membrane]. inositolphosphotransferase (PI (1-16:0, 2-18:1) MIPC-B (C24)) (EC 2.-.-.-), encoded by COBRAProtein170 [IPT1]. PMID 18296751, 9368028.
- mannosylinositol phosphorylceramide B (C24) [Golgi] + 1-phosphatidyl-1D-myo-inositol (1-16:1, 2-18:1) [Golgi membrane] -> inositol phosphomannosylinositol phosphoceramide B (C24) [Golgi] + diglyceride (1-16:1, 2-18:1) [Golgi membrane]. inositolphosphotransferase (PI (1-16:1, 2-18:1) MIPC-B (C24)) (EC 2.-.-.-), encoded by COBRAProtein170 [IPT1]. PMID 18296751, 9368028.
- mannosylinositol phosphorylceramide B (C24) [Golgi] + 1-phosphatidyl-1D-myo-inositol (1-18:0, 2-18:1) [Golgi membrane] -> inositol phosphomannosylinositol phosphoceramide B (C24) [Golgi] + diglyceride (1-18:0, 2-18:1) [Golgi membrane]. inositolphosphotransferase (PI (1-18:0, 2-18:1) MIPC-B (C24)) (EC 2.-.-.-), encoded by COBRAProtein170 [IPT1]. PMID 18296751, 9368028.
- mannosylinositol phosphorylceramide B (C24) [Golgi] + 1-phosphatidyl-1D-myo-inositol (1-18:1, 2-18:1) [Golgi membrane] -> inositol phosphomannosylinositol phosphoceramide B (C24) [Golgi] + diglyceride (1-18:1, 2-18:1) [Golgi membrane]. inositolphosphotransferase (PI (1-18:1, 2-18:1) MIPC-B (C24)) (EC 2.-.-.-), encoded by COBRAProtein170 [IPT1]. PMID 18296751, 9368028.
- mannosylinositol phosphorylceramide B (C24) [Golgi] -> 1.07241 mannosylinositol phosphorylceramide backbone [Golgi] + 0.284483 C18:0 chain [cytoplasm] + 0.368644 C24:0 chain [cytoplasm]. mannosylinositol phosphorylceramide B (C24) [Golgi] SLIME rxn, no gene assigned. pseudo-reaction part of the SLIMEr formalism (PR #112); units in mg/gDWh
- mannosylinositol phosphorylceramide B (C24) [Golgi] <-> mannosylinositol phosphorylceramide B (C24) [endoplasmic reticulum]. MIPC transport, no gene assigned.
- GDP-alpha-D-mannose + inositol-P-ceramide B (C26) -> GDP + mannosylinositol phosphorylceramide B (C26) in the Golgi. MIPC synthase (EC 2.-.-.-, 2.4.-.-), encoded by (COBRAProtein46 [CSG2] and COBRAProtein70 [CSH1]) or (COBRAProtein46 [CSG2] and COBRAProtein847 [SUR1]). PMID 12954640, 18296751.
- mannosylinositol phosphorylceramide B (C26) [Golgi] + 1-phosphatidyl-1D-myo-inositol (1-16:0, 2-16:1) [Golgi membrane] -> inositol phosphomannosylinositol phosphoceramide B (C26) [Golgi] + diglyceride (1-16:0, 2-16:1) [Golgi membrane]. inositolphosphotransferase (PI (1-16:0, 2-16:1) MIPC-B (C26)) (EC 2.-.-.-), encoded by COBRAProtein170 [IPT1]. PMID 18296751, 9368028.
- inositol phosphomannosylinositol phosphoceramide B (C26) [Golgi] -> 1.34258 inositol phosphomannosylinositol phosphoceramide backbone [Golgi] + 0.284483 C18:0 chain [cytoplasm] + 0.396698 C26:0 chain [cytoplasm]. inositol phosphomannosylinositol phosphoceramide B (C26) [Golgi] SLIME rxn, no gene assigned. pseudo-reaction part of the SLIMEr formalism (PR #112); units in mg/gDWh
- inositol phosphomannosylinositol phosphoceramide B (C26) [Golgi] <-> inositol phosphomannosylinositol phosphoceramide B (C26) [endoplasmic reticulum]. M(IP)2C transport, no gene assigned.
- mannosylinositol phosphorylceramide B (C26) [Golgi] + 1-phosphatidyl-1D-myo-inositol (1-16:1, 2-16:1) [Golgi membrane] -> inositol phosphomannosylinositol phosphoceramide B (C26) [Golgi] + diglyceride (1-16:1, 2-16:1) [Golgi membrane]. inositolphosphotransferase (PI (1-16:1, 2-16:1) MIPC-B (C26)) (EC 2.-.-.-), encoded by COBRAProtein170 [IPT1]. PMID 18296751, 9368028.
- mannosylinositol phosphorylceramide B (C26) [Golgi] + 1-phosphatidyl-1D-myo-inositol (1-18:0, 2-16:1) [Golgi membrane] -> inositol phosphomannosylinositol phosphoceramide B (C26) [Golgi] + diglyceride (1-18:0, 2-16:1) [Golgi membrane]. inositolphosphotransferase (PI (1-18:0, 2-16:1) MIPC-B (C26)) (EC 2.-.-.-), encoded by COBRAProtein170 [IPT1]. PMID 18296751, 9368028.
- mannosylinositol phosphorylceramide B (C26) [Golgi] + 1-phosphatidyl-1D-myo-inositol (1-18:1, 2-16:1) [Golgi membrane] -> inositol phosphomannosylinositol phosphoceramide B (C26) [Golgi] + diglyceride (1-18:1, 2-16:1) [Golgi membrane]. inositolphosphotransferase (PI (1-18:1, 2-16:1) MIPC-B (C26)) (EC 2.-.-.-), encoded by COBRAProtein170 [IPT1]. PMID 18296751, 9368028.
- mannosylinositol phosphorylceramide B (C26) [Golgi] + 1-phosphatidyl-1D-myo-inositol (1-16:0, 2-18:1) [Golgi membrane] -> inositol phosphomannosylinositol phosphoceramide B (C26) [Golgi] + diglyceride (1-16:0, 2-18:1) [Golgi membrane]. inositolphosphotransferase (PI (1-16:0, 2-18:1) MIPC-B (C26)) (EC 2.-.-.-), encoded by COBRAProtein170 [IPT1]. PMID 18296751, 9368028.
- mannosylinositol phosphorylceramide B (C26) [Golgi] + 1-phosphatidyl-1D-myo-inositol (1-16:1, 2-18:1) [Golgi membrane] -> inositol phosphomannosylinositol phosphoceramide B (C26) [Golgi] + diglyceride (1-16:1, 2-18:1) [Golgi membrane]. inositolphosphotransferase (PI (1-16:1, 2-18:1) MIPC-B (C26)) (EC 2.-.-.-), encoded by COBRAProtein170 [IPT1]. PMID 18296751, 9368028.
- mannosylinositol phosphorylceramide B (C26) [Golgi] + 1-phosphatidyl-1D-myo-inositol (1-18:0, 2-18:1) [Golgi membrane] -> inositol phosphomannosylinositol phosphoceramide B (C26) [Golgi] + diglyceride (1-18:0, 2-18:1) [Golgi membrane]. inositolphosphotransferase (PI (1-18:0, 2-18:1) MIPC-B (C26)) (EC 2.-.-.-), encoded by COBRAProtein170 [IPT1]. PMID 18296751, 9368028.
- mannosylinositol phosphorylceramide B (C26) [Golgi] + 1-phosphatidyl-1D-myo-inositol (1-18:1, 2-18:1) [Golgi membrane] -> inositol phosphomannosylinositol phosphoceramide B (C26) [Golgi] + diglyceride (1-18:1, 2-18:1) [Golgi membrane]. inositolphosphotransferase (PI (1-18:1, 2-18:1) MIPC-B (C26)) (EC 2.-.-.-), encoded by COBRAProtein170 [IPT1]. PMID 18296751, 9368028.
- mannosylinositol phosphorylceramide B (C26) [Golgi] -> 1.10046 mannosylinositol phosphorylceramide backbone [Golgi] + 0.284483 C18:0 chain [cytoplasm] + 0.396698 C26:0 chain [cytoplasm]. mannosylinositol phosphorylceramide B (C26) [Golgi] SLIME rxn, no gene assigned. pseudo-reaction part of the SLIMEr formalism (PR #112); units in mg/gDWh
- mannosylinositol phosphorylceramide B (C26) [Golgi] <-> mannosylinositol phosphorylceramide B (C26) [endoplasmic reticulum]. MIPC transport, no gene assigned.
- GDP-alpha-D-mannose + inositol-P-ceramide C (C24) -> GDP + mannosylinositol phosphorylceramide C (C24) in the Golgi. MIPC synthase (EC 2.-.-.-, 2.4.-.-), encoded by (COBRAProtein46 [CSG2] and COBRAProtein70 [CSH1]) or (COBRAProtein46 [CSG2] and COBRAProtein847 [SUR1]). PMID 12954640, 18296751.
- mannosylinositol phosphorylceramide C (C24) [Golgi] + 1-phosphatidyl-1D-myo-inositol (1-16:0, 2-16:1) [Golgi membrane] -> inositol phosphomannosylinositol phosphoceramide C (C24) [Golgi] + diglyceride (1-16:0, 2-16:1) [Golgi membrane]. inositolphosphotransferase (PI (1-16:0, 2-16:1) MIPC-C (C24)) (EC 2.-.-.-), encoded by COBRAProtein170 [IPT1]. PMID 18296751, 9368028.
- inositol phosphomannosylinositol phosphoceramide C (C24) [Golgi] -> 1.33053 inositol phosphomannosylinositol phosphoceramide backbone [Golgi] + 0.284483 C18:0 chain [cytoplasm] + 0.368644 C24:0 chain [cytoplasm]. inositol phosphomannosylinositol phosphoceramide C (C24) [Golgi] SLIME rxn, no gene assigned. pseudo-reaction part of the SLIMEr formalism (PR #112); units in mg/gDWh
- inositol phosphomannosylinositol phosphoceramide C (C24) [Golgi] <-> inositol phosphomannosylinositol phosphoceramide C (C24) [endoplasmic reticulum]. M(IP)2C transport, no gene assigned.
- mannosylinositol phosphorylceramide C (C24) [Golgi] + 1-phosphatidyl-1D-myo-inositol (1-16:1, 2-16:1) [Golgi membrane] -> inositol phosphomannosylinositol phosphoceramide C (C24) [Golgi] + diglyceride (1-16:1, 2-16:1) [Golgi membrane]. inositolphosphotransferase (PI (1-16:1, 2-16:1) MIPC-C (C24)) (EC 2.-.-.-), encoded by COBRAProtein170 [IPT1]. PMID 18296751, 9368028.